Transport, extracellular in Actinomyces graevenitzii C83
Subsystem of EMBL GEMs Actinomyces graevenitzii C83, a genome-scale metabolic model of Actinomyces graevenitzii C83. It holds 31 reactions and 14 genes.
The model file names no subsystems; reactions are grouped by the subsystem or pathway that their identifiers have in BiGG, VMH, KEGG or MetaCyc, so a group may be only a fragment of its pathway.

1. 4 aminobutyrate reversible transport in via proton symport (ABUTt2r)
   4-Aminobutanoate [extracellular space] + H+ [extracellular space] <=> 4-Aminobutanoate [cytosol] + H+ [cytosol]
   Genes: WP_040315850.1

2. Acetaldehyde reversible transport (ACALDt)
   Acetaldehyde [extracellular space] <=> Acetaldehyde [cytosol]
   Genes: none (spontaneous)

3. Adenine transport in via proton symport (ADEt2)
   Adenine [extracellular space] + H+ [extracellular space] => Adenine [cytosol] + H+ [cytosol]
   Genes: WP_005987800.1

4. L alanine reversible transport via proton symport (ALAt2r)
   L-Alanine [extracellular space] + H+ [extracellular space] <=> L-Alanine [cytosol] + H+ [cytosol]
   Genes: WP_005984542.1

5. D arabinose reversible transport (ARAB_Dt)
   D Arabinose [extracellular space] <=> D Arabinose [cytosol]

6. Butyrate transport via proton symport, reversible (BUTt2r)
   Butyrate (n-C4:0) [extracellular space] + H+ [extracellular space] <=> Butyrate (n-C4:0) [cytosol] + H+ [cytosol]

7. Choline transport via proton symport (CHLt2)
   Choline [extracellular space] + H+ [extracellular space] <=> Choline [cytosol] + H+ [cytosol]

8. CO2 transporter via diffusion (CO2t)
   CO2 [extracellular space] <=> CO2 [cytosol]
   Genes: none (spontaneous)

9. M-diaminopimelic acid ABC transport (DAPabc)
   ATP [cytosol] + H2O [cytosol] + Meso-2,6-Diaminoheptanedioate [extracellular space] => Meso-2,6-Diaminoheptanedioate [cytosol] + ADP [cytosol] + H+ [cytosol] + Phosphate [cytosol]

10. D lactate transport via proton symport (D_LACt2)
   H+ [extracellular space] + D-Lactate [extracellular space] <=> H+ [cytosol] + D-Lactate [cytosol]
   Genes: WP_005986169.1

11. Deoxyribose transport via ABC system (DRIBabc)
   ATP [cytosol] + H2O [cytosol] + Deoxyribose [extracellular space] => ADP [cytosol] + H+ [cytosol] + Phosphate [cytosol] + Deoxyribose [cytosol]

12. Ethanolamine transport via diffusion  extracellular (ETHAt)
   Ethanolamine [extracellular space] <=> Ethanolamine [cytosol]

13. Glycolate transport via proton symport, reversible (GLYCLTt2r)
   Glycolate [extracellular space] + H+ [extracellular space] <=> Glycolate [cytosol] + H+ [cytosol]
   Genes: WP_005986169.1

14. Guanine reversible transport via proton symport (GUAt2r)
   Guanine [extracellular space] + H+ [extracellular space] => Guanine [cytosol] + H+ [cytosol]
   Genes: WP_005986964.1 or WP_005987800.1

15. H2O transport via diffusion (H2Ot)
   H2O [extracellular space] <=> H2O [cytosol]
   Genes: none (spontaneous)

16. H2St
   Hydrogen sulfide [extracellular space] <=> Hydrogen sulfide [cytosol]
   Genes: none (spontaneous)

17. Hypoxanthine reversible transport via proton symport (HXANt2r)
   H+ [extracellular space] + Hypoxanthine [extracellular space] => H+ [cytosol] + Hypoxanthine [cytosol]
   Genes: WP_005986964.1

18. Potassium reversible transport  via proton symport (Kt2r)
   H+ [extracellular space] + Potassium [extracellular space] => H+ [cytosol] + Potassium [cytosol]
   Genes: WP_005986235.1 or (WP_005986233.1 and WP_005986235.1)

19. Lactose transport via proton symport (LCTSt)
   H+ [extracellular space] + Lactose [extracellular space] <=> H+ [cytosol] + Lactose [cytosol]

20. L lactate reversible transport via proton symport (L_LACt2r)
   H+ [extracellular space] + L-Lactate [extracellular space] <=> H+ [cytosol] + L-Lactate [cytosol]
   Genes: WP_005986169.1

21. L lysine reversible transport via proton symport (LYSt2r)
   H+ [extracellular space] + L-Lysine [extracellular space] => H+ [cytosol] + L-Lysine [cytosol]
   Genes: WP_005985987.1

22. Maltotetraose transport via ABC system (MALTTTRabc), EC 3.6.3
   ATP [cytosol] + H2O [cytosol] + Maltotetraose [extracellular space] => ADP [cytosol] + H+ [cytosol] + Maltotetraose [cytosol] + Phosphate [cytosol]
   Genes: WP_005985248.1 and WP_005985250.1 and WP_005985252.1

23. Mannose-6-phosphate transport via phosphate antiport (MAN6Pt6_2)
   2 Phosphate [cytosol] + D-Mannose 6-phosphate [extracellular space] => D-Mannose 6-phosphate [cytosol] + 2 Phosphate [extracellular space]
   Genes: WP_005986273.1

24. Sodium proton antiporter  HNA is 11 (NAt3_1)
   Sodium [cytosol] + H+ [extracellular space] => H+ [cytosol] + Sodium [extracellular space]
   Genes: WP_005984336.1

25. Sodium proton antiporter (H:NA is 1.5) (NAt3_15)
   2 Sodium [cytosol] + 3 H+ [extracellular space] => 3 H+ [cytosol] + 2 Sodium [extracellular space]
   Genes: WP_005984336.1 or WP_005985335.1

26. Nicotinamide acid uptake (NCAMUP)
   Nicotinamide [extracellular space] => Nicotinamide [cytosol]

27. Ammonia reversible transport (NH4t)
   Ammonium [extracellular space] <=> Ammonium [cytosol]
   Genes: none (spontaneous)

28. O2 transport  diffusion (O2t)
   O2 [extracellular space] <=> O2 [cytosol]
   Genes: none (spontaneous)

29. Ornithine transport via diffusion (ORNt)
   Ornithine [extracellular space] <=> Ornithine [cytosol]

30. Uridine transport in via sodium symport (URIt4)
   Sodium [extracellular space] + Uridine [extracellular space] => Sodium [cytosol] + Uridine [cytosol]

31. Xanthine reversible transport (XANt)
   Xanthine [extracellular space] <=> Xanthine [cytosol]